4-amino-2-methyl-5-diphosphomethylpyrimidine biosynthesis in an organism or community that the file does not name
Subsystem of GCA_036503815.1 (dienerlab/2026_strain_course), a genome-scale metabolic model of an organism or community that the file does not name. It holds 3 reactions and 2 genes.

- H2O + NAD + AIR => 4 H+ + NADH + 2 Formate + 4-Amino-5-phosphomethyl-2-methylpyrimidine in the cytosol. 4-amino-2-methyl-5-phosphomethylpyrimidine synthetase (EC 4.1.99.17), encoded by AP027764_1_4267.
- H+ + ATP + 4-Amino-5-phosphomethyl-2-methylpyrimidine <=> ADP + 4-Amino-2-methyl-5-diphosphomethylpyrimidine in the cytosol. ATP:4-amino-2-methyl-5-phosphomethylpyrimidine phosphotransferase (EC 2.7.4.7), encoded by AP027764_1_1696.
- S-Adenosyl-L-methionine + AIR => 2 H+ + L-Methionine + Formate + 4-Amino-5-phosphomethyl-2-methylpyrimidine + 5'-Deoxyadenosine + CO in the cytosol. thiC (gene name) (EC 4.1.99.17), encoded by AP027764_1_4267.